1263071.0 (lanl/friendlyNets): Arginine and proline metabolism
Organism: Coprococcus eutactus CAG:665
17 reactions and 12 genes.
The model file names no subsystems; reactions are grouped by the subsystem or pathway that their identifiers have in BiGG, VMH, KEGG or MetaCyc, so a group may be only a fragment of its pathway.

reaction | equation | compartment | EC | gene rule | PMID
ATP:L-glutamate 5-phosphotransferase | L-Glutamate + ATP → L-Glutamyl 5-phosphate + ADP | cytosol | 2.7.2.11 | CCZ92299.1 | -
L-glutamate-5-semialdehyde:NADP+ 5-oxidoreductase (phosphorylating) | NADPH + H+ + L-Glutamyl 5-phosphate → L-Glutamate5-semialdehyde + NADP + Phosphate | cytosol | 1.2.1.41 | CCZ93028.1 | -
L-glutamate 5-semialdehyde dehydratase (spontaneous) | L-Glutamate5-semialdehyde → H2O + H+ + 1-Pyrroline-5-carboxylate | cytosol | - | - | -
L-Proline:NADP+ 5-oxidoreductase | NADP + L-Proline ⇌ 1-Pyrroline-5-carboxylate + NADPH + 2 H+ | cytosol | 1.5.1.2 | CCZ92711.1 | -
L-Proline:NAD+ 5-oxidoreductase | NAD + L-Proline ⇌ NADH + 2 H+ + 1-Pyrroline-5-carboxylate | cytosol | 1.5.1.2 | CCZ92711.1 | -
Acetyl-CoA:L-glutamate N-acetyltransferase | Acetyl-CoA + L-Glutamate → N-Acetyl-L-glutamate + CoA + H+ | cytosol | 2.3.1.1 | CCZ93293.1 or CCZ92803.1 or CCZ93073.1 | -
N2-Acetyl-L-ornithine:L-glutamate N-acetyltransferase | N-Acetylornithine + L-Glutamate ⇌ Ornithine + N-Acetyl-L-glutamate | cytosol | 2.3.1.35 | CCZ93293.1 or CCZ92803.1 | -
L-ornithine carboxy-lyase (putrescine-forming) | Ornithine + H+ → Putrescine + CO2 | cytosol | 4.1.1.17 | CCZ94144.1 | -
carboxyspermidine:NADP+ oxidoreductase | NADPH + H+ + Putrescine + L-Aspartate4-semialdehyde → H2O + NADP + (2S)-2-amino-5-[(3-aminopropyl)amino]pentanoate | cytosol | 1.5.1.-, 1.5.1.43 | - | -
carboxyspermidine carboxy-lyase (spermidine-forming) | (2S)-2-amino-5-[(3-aminopropyl)amino]pentanoate + H+ → CO2 + Spermidine | cytosol | 4.1.1.-, 4.1.1.96 | - | -
L-ornithine ammonia-lyase (cyclizing; L-proline-forming) | Ornithine → NH3 + L-Proline | cytosol | 4.3.1.12 | CCZ92066.1 | -
Carbamoyl-phosphate:L-ornithine carbamoyltransferase | Ornithine + Carbamoylphosphate → Phosphate + H+ + Citrulline | cytosol | 2.1.3.3 | CCZ94101.1 | -
ATP:N-acetyl-L-glutamate 5-phosphotransferase | ATP + N-Acetyl-L-glutamate ⇌ n-acetylglutamyl-phosphate + ADP | cytosol | 2.7.2.8 | CCZ92804.1 | -
N-acetyl-L-glutamate-5-semialdehyde:NADP+ 5-oxidoreductase (phosphrylating) | NADPH + H+ + n-acetylglutamyl-phosphate → 2-Acetamido-5-oxopentanoate + NADP + Phosphate | cytosol | 1.2.1.38 | CCZ92802.1 | -
N2-Acetyl-L-ornithine:2-oxoglutarate aminotransferase | L-Glutamate + 2-Acetamido-5-oxopentanoate → 2-Oxoglutarate + N-Acetylornithine | cytosol | 2.6.1.11 | - | -
L-arginine carboxy-lyase (agmatine-forming) | L-Arginine + H+ → Agmatine + CO2 | cytosol | 4.1.1.19 | CCZ94144.1 | -
L-Arginine amidinohydrolase | H2O + L-Arginine → Urea + Ornithine | cytosol | 3.5.3.1 | CCZ94031.1 | -

Genes: CCZ92299.1, CCZ93293.1, CCZ92803.1, CCZ93073.1, CCZ94144.1, CCZ92066.1, CCZ92804.1, CCZ94031.1, CCZ92711.1, CCZ93028.1, CCZ92802.1, CCZ94101.1